One subsystem of 2702.475 (emmamglass/bacterialvaginosis_interactions), a genome-scale metabolic model of Gardnerella vaginalis: 3 reactions and 3 genes.
The model file names no subsystems; reactions are grouped by the subsystem or pathway that their identifiers have in BiGG, VMH, KEGG or MetaCyc, so a group may be only a fragment of its pathway.
The model names genes by KEGG entries, such as gva:HMPREF0424_1043. These are probably homologs, not this organism's own genes.

1. Acetolactate Synthase, EC 2.2.1.6
   Pyruvate + H+ + 2-Oxobutyrate ⇌ CO2 + 2-Aceto-2-hydroxybutanoate  (cytosol)
   Genes: gva:HMPREF0424_1043

2. (S)-2-acetolactate pyruvate-lyase (carboxylating), EC 2.2.1.6, 4.1.3.18
   2 Pyruvate + H+ → CO2 + (2S)-2-hydroxy-2-methyl-3-oxobutanoate  (cytosol)
   Genes: gva:HMPREF0424_1043

3. Valine--Pyruvate Aminotransferase, EC 2.6.1.66
   Pyruvate + L-Valine ⇌ L-Alanine + 3-Methyl-2-oxobutanoate  (cytosol)
   Genes: gva:HMPREF0424_0819 or gva:HMPREF0424_1311

Genes: gva:HMPREF0424_1043, gva:HMPREF0424_0819, gva:HMPREF0424_1311

Subsystem: Valine, leucine and isoleucine biosynthesis